One subsystem of AGORA2 Escherichia coli C844 97, a genome-scale metabolic model of Escherichia coli C844 97, version 2.01: 20 reactions and 29 genes.

reaction | equation | compartment | EC | gene rule | PMID
L-aspartate oxidase | L-aspartate + H2O + O2 => Hydrogen peroxide + Ammonium + Oxaloacetate | cytosol | 1.4.3.16 | ECC84497_RS01605 or WP_001094492.1 | -
L-aspartate oxidase | L-aspartate + Fumarate => H+ + Iminoaspartate + Succinate | cytosol | 1.4.3.16 | - | -
quinolinate synthase | Dihydroxyacetone phosphate + Iminoaspartate => 2 H2O + phosphate + quinolinate(2-) | cytosol | 4.1.99.- | 1126932.3.4234.peg | -
Nicotinate-Nucleotide Diphosphorylase (Carboxylating) | 2 H+ + 5-Phospho-alpha-D-ribose 1-diphosphate + quinolinate(2-) => CO2 + Nicotinate D-ribonucleotide + Diphosphate | cytosol | 2.4.2.19 | 1126932.3.1976.peg | -
Nicotinate-Nucleotide Adenylyltransferase | ATP + H+ + Nicotinate D-ribonucleotide => Deamino-NAD+ + Diphosphate | cytosol | 2.7.7.1, 2.7.7.18 | 1126932.3.3844_4.peg | -
NAD synthase (nh3) | ATP + Deamino-NAD+ + Ammonium => AMP + H+ + NAD+ + Diphosphate | cytosol | 6.3.1.5, 6.3.5.1 | 1126932.3.1521.peg | -
NAD Synthase (Glutamine-Hydrolysing) | ATP + Deamino-NAD+ + L-glutamine + H2O => AMP + L-glutamate + H+ + NAD+ + Diphosphate | cytosol | 6.3.5.1 | WP_000970175.1 | -
Nicotinate-nucleotide dimethylbenzimidazole phosphoribosyltransferase | 5,6-Dimethylbenzimidazole + Nicotinate D-ribonucleotide => N1-(5-Phospho-alpha-D-ribosyl)-5,6-dimethylbenzimidazole + H+ + Nicotinate | cytosol | 2.4.2.21 | WP_001166146.1 or ECC84497_RS23220 | -
NAPRTase | H+ + Nicotinate + 5-Phospho-alpha-D-ribose 1-diphosphate => Nicotinate D-ribonucleotide + Diphosphate | cytosol | 2.4.2.11 | ECC84497_RS12775 or WP_001346417.1 | -
Nicotinate D-Ribonucleotide Phosphohydrolase | H2O + Nicotinate D-ribonucleotide => Nicotinate D-ribonucleoside + phosphate | cytosol | 3.1.3.-, 3.1.3.5 | ECC84497_RS22170 or ECC84497_RS10935 or ECC84497_RS22155 or ECC84497_RS22165 | -
nucleotide phosphatase | H+ + Nicotinate + alpha-D-Ribose 1-phosphate <=> Nicotinate D-ribonucleoside + phosphate | cytosol | 2.4.2.1 | ECC84497_RS09100 or (WP_000194407.1 or WP_000224879.1) | -
L-aspartate oxidase | L-aspartate + O2 => Hydrogen peroxide + H+ + Iminoaspartate | cytosol | 1.4.3.16 | 1126932.3.313.peg | -
NAD Kinase | ATP + NAD+ => ADP + H+ + NADP+ | cytosol | 2.7.1.23 | ECC84497_RS17765 | -
NAD kinase (dTTP) | dTTP + NAD+ => dTDP + H+ + NADP+ | cytosol | 2.7.1.23 | ECC84497_RS17765 | -
NADP phosphatase | H2O + NADP+ => NAD+ + phosphate | cytosol | 3.1.3.-, 3.1.3.1, 3.1.3.2 | WP_001298457.1 | -
nicotinamide-nucleotide adenylyltransferase | ATP + H+ + NMN => NAD+ + Diphosphate | cytosol | 2.7.7.1, 2.7.7.18 | ECC84497_RS09070 or ECC84497_RS19645 | -
NMN phosphatase | ADP + H+ + NMN => ATP + N-Ribosylnicotinamide | cytosol | 3.1.3.2 | ECC84497_RS09070 or ECC84497_RS08875 | -
Purine-Nucleoside Phosphorylase | phosphate + N-Ribosylnicotinamide <=> H+ + Nicotinamide + alpha-D-Ribose 1-phosphate | cytosol | 2.4.2.-, 2.4.2.1 | ECC84497_RS09100 or (WP_000224879.1 or WP_000194407.1) | -
nicotinamidase | H2O + Nicotinamide => Nicotinate + Ammonium | cytosol | 3.5.1.19 | ECC84497_RS07690 | -
NAD(P) transhydrogenase (B-specific) | NAD+ + NADPH <=> NADH + NADP+ | cytosol | 1.6.1.1 | ECC84497_RS22035 or ECC84497_RS14175 or (WP_000014036.1 or ECC84497_RS14180) | -

Genes: ECC84497_RS01605, WP_001094492.1, 1126932.3.313.peg, ECC84497_RS17765, WP_001298457.1, 1126932.3.1521.peg, WP_000970175.1, ECC84497_RS12775, WP_001346417.1, ECC84497_RS09070, ECC84497_RS19645, ECC84497_RS08875, ECC84497_RS07690, 1126932.3.3844_4.peg, WP_001166146.1, ECC84497_RS23220, 1126932.3.1976.peg, ECC84497_RS09100, WP_000194407.1, WP_000224879.1, ECC84497_RS22170, ECC84497_RS10935, ECC84497_RS22155, ECC84497_RS22165, 1126932.3.4234.peg, ECC84497_RS22035, ECC84497_RS14175, WP_000014036.1, ECC84497_RS14180

Subsystem: NAD metabolism